Porphyrin metabolism - Escherichia coli O18:K1:H7 UTI89 (UPEC)
KEGG pathway eci00860
Organism: Escherichia coli O18:K1:H7 UTI89 (UPEC) (Prokaryotes > Bacteria > Enterobacteria > Escherichia)
Genes are placed on KEGG's reference pathway by orthology. The organism may not use every step.
Class: Metabolism > Metabolism of cofactors and vitamins

Heme biosynthesis, plants and bacteria, glutamate => heme (module M00121, complete in this genome)
1) L-Glutamate => L-Glutamyl-tRNA(Glu). tRNA(Glu) + L-Glutamate + ATP <=> L-Glutamyl-tRNA(Glu) + Diphosphate + AMP (R05578, EC 6.1.1.17). Catalysed by glutamyl-tRNA synthetase: gltX (UTI89_C2731).
2) L-Glutamyl-tRNA(Glu) => (S)-4-Amino-5-oxopentanoate. L-Glutamyl-tRNA(Glu) + NADPH + H+ <=> (S)-4-Amino-5-oxopentanoate + tRNA(Glu) + NADP+ (R04109, EC 1.2.1.70). Catalysed by glutamyl-tRNA reductase: hemA (UTI89_C1404).
3) (S)-4-Amino-5-oxopentanoate => 5-Aminolevulinate. 5-Aminolevulinate <=> (S)-4-Amino-5-oxopentanoate (R02272, EC 5.4.3.8). Catalysed by glutamate-1-semialdehyde 2,1-aminomutase: hemL (UTI89_C0170).
4) 5-Aminolevulinate => Porphobilinogen. 2 5-Aminolevulinate <=> Porphobilinogen + 2 H2O (R00036, EC 4.2.1.24). Catalysed by porphobilinogen synthase: hemB (UTI89_C0388).
5) Porphobilinogen => Hydroxymethylbilane. 4 Porphobilinogen + H2O <=> Hydroxymethylbilane + 4 Ammonia (R00084, EC 2.5.1.61). Catalysed by hydroxymethylbilane synthase: hemC (UTI89_C4364).
6) Hydroxymethylbilane => Uroporphyrinogen III. Hydroxymethylbilane <=> Uroporphyrinogen III + H2O (R03165, EC 4.2.1.75). Catalysed by uroporphyrinogen-III synthase: hemD (UTI89_C4363).
7) Uroporphyrinogen III => Coproporphyrinogen III. Uroporphyrinogen III <=> Coproporphyrinogen III + 4 CO2 (R03197, EC 4.1.1.37). Catalysed by uroporphyrinogen decarboxylase: hemE (UTI89_C3822).
8) Coproporphyrinogen III => Protoporphyrinogen IX. Coproporphyrinogen III + Oxygen <=> Protoporphyrinogen IX + 2 CO2 + 2 H2O (R03220, EC 1.3.3.3). Catalysed by coproporphyrinogen III oxidase: hemF (UTI89_C2769). Alternatively: Coproporphyrinogen III + 2 S-Adenosyl-L-methionine <=> Protoporphyrinogen IX + 2 CO2 + 2 L-Methionine + 2 5'-Deoxyadenosine (R06895, EC 1.3.98.3). Catalysed by oxygen-independent coproporphyrinogen III oxidase: hemN (UTI89_C4456).
9) Protoporphyrinogen IX => Protoporphyrin. Protoporphyrinogen IX + 3 Quinone <=> Protoporphyrin + 3 Hydroquinone (R09489, EC 1.3.5.3). Catalysed by menaquinone-dependent protoporphyrinogen oxidase: hemG (UTI89_C4435).
10) Protoporphyrin => Heme. Protoporphyrin + Fe2+ <=> Heme + 2 H+ (R00310, EC 4.98.1.1). Catalysed by protoporphyrin/coproporphyrin ferrochelatase: hemH (UTI89_C0503).

Siroheme biosynthesis, glutamyl-tRNA => siroheme (module M00846, complete in this genome)
1) L-Glutamyl-tRNA(Glu) => (S)-4-Amino-5-oxopentanoate. Reaction R04109 (hemA), as in step 2 of module M00121.
2) (S)-4-Amino-5-oxopentanoate => 5-Aminolevulinate. Reaction R02272 (hemL), as in step 3 of module M00121.
3) 5-Aminolevulinate => Porphobilinogen. Reaction R00036 (hemB), as in step 4 of module M00121.
4) Porphobilinogen => Hydroxymethylbilane. Reaction R00084 (hemC), as in step 5 of module M00121.
5) Hydroxymethylbilane => Uroporphyrinogen III. Reaction R03165 (hemD), as in step 6 of module M00121.
6) Uroporphyrinogen III => Precorrin 2. 2 S-Adenosyl-L-methionine + Uroporphyrinogen III <=> 2 S-Adenosyl-L-homocysteine + Precorrin 2 (R03194, EC 2.1.1.107). Catalysed by uroporphyrin-III C-methyltransferase / precorrin-2 dehydrogenase / sirohydrochlorin ferrochelatase: cysG (UTI89_C3872); uroporphyrin-III C-methyltransferase: hemX (UTI89_C4362).
7) Precorrin 2 => Sirohydrochlorin. Precorrin 2 + NAD+ <=> Sirohydrochlorin + NADH + H+ (R03947, EC 1.3.1.76). Catalysed by uroporphyrin-III C-methyltransferase / precorrin-2 dehydrogenase / sirohydrochlorin ferrochelatase: cysG.
8) Sirohydrochlorin => Siroheme. Siroheme + 2 H+ <=> Fe2+ + Sirohydrochlorin (R02864, EC 4.99.1.4). Catalysed by uroporphyrin-III C-methyltransferase / precorrin-2 dehydrogenase / sirohydrochlorin ferrochelatase: cysG.

Further reactions
Coproporphyrin III => Fe-coproporphyrin III. Fe-coproporphyrin III + 2 H+ <=> Coproporphyrin III + Fe2+ (R11329, EC 4.99.1.9). Catalysed by protoporphyrin/coproporphyrin ferrochelatase: hemH.
Uroporphyrinogen I => Coproporphyrinogen I. Uroporphyrinogen I <=> Coproporphyrinogen I + 4 CO2 (R04972, EC 4.1.1.37). Catalysed by uroporphyrinogen decarboxylase: hemE.
Heme => Heme O. Heme + H2O + trans,trans-Farnesyl diphosphate <=> Heme O + Diphosphate (R07411, EC 2.5.1.141). Catalysed by heme o synthase: cyoE (UTI89_C0451).

Modules complete in this genome
Heme biosynthesis, plants and bacteria, glutamate => heme (M00121)
Siroheme biosynthesis, glutamyl-tRNA => siroheme (M00846)
